MLST in Leptospira interrogans serovar Lai str. 56601
Subsystem of Leptospira_interrogans_serovar_Lai_str._56601_SEED_model (yw595/SEED), a genome-scale metabolic model of Leptospira interrogans serovar Lai str. 56601. It holds 3 reactions and 2 genes.

reaction | equation | compartment | EC | gene rule | PMID
ATP:(d)GMP phosphotransferase | ATP + dGMP <=> ADP + dGDP | cytosol | 2.7.4.8 | peg.2598 | -
ATP:(d)GMP phosphotransferase | ATP + GMP <=> ADP + GDP | cytosol | 2.7.4.8 | peg.2598 | -
D-Glyceraldehyde-3-phosphate ketol-isomerase | Glyceraldehyde3-phosphate <=> Glycerone-phosphate | cytosol | 5.3.1.1 | peg.1696 | -